Fatty acid biosynthesis in Rhodopseudomonas palustris CGA009
Subsystem of Rhodopseudomonas palustris CGA009 (ModelSEED/ProjectNotebooks), a genome-scale metabolic model of Rhodopseudomonas palustris CGA009. It holds 39 reactions and 20 genes.
The model file names no subsystems; reactions are grouped by the subsystem or pathway that their identifiers have in BiGG, VMH, KEGG or MetaCyc, so a group may be only a fragment of its pathway.

1. Palmitate:CoA ligase (AMP-forming) (rxn00947), EC 6.2.1.3
   CoA + ATP + Palmitate + H+ -> AMP + Palmitoyl-CoA + PPi  (cytosol)
   Genes: peg_3696 or peg_4246 or peg_4400 or peg_2130 or peg_740 or peg_2134

2. hexadecanoyl-ACP:[acyl-carrier-protein] transferase (rxn05458)
   CoA + hexadecanoyl-acp <-> Palmitoyl-CoA + ACP  (cytosol)
   Genes: peg_3057

3. malonyl-ACP:[acyl-carrier-protein] transferase (rxn05465), EC 2.3.1.39, 2.3.1.85, 2.3.1.86
   Malonyl-CoA + ACP <-> CoA + Malonyl-acyl-carrierprotein-  (cytosol)
   Genes: peg_3057

4. hexanoyl-[acyl-carrier protein]:malonyl-[acyl-carrier-protein] (rxn05350), EC 2.3.1.179, 2.3.1.180, 2.3.1.41
   Malonyl-acyl-carrierprotein- + H+ + Hexanoyl-ACP -> CO2 + ACP + 3-oxooctanoyl-acp  (cytosol)
   Genes: peg_3054 or peg_2007 or peg_2727 or peg_423

5. (3R)-3-Hydroxyoctanoyl-[acyl-carrier-protein]:NADP+ oxidoreductase (rxn05341), EC 1.1.1.100, 2.3.1.85, 2.3.1.86
   (R)-3-Hydroxyoctanoyl-[acyl-carrier protein] + NADP <-> NADPH + H+ + 3-oxooctanoyl-acp  (cytosol)
   Genes: peg_3532 or peg_3056 or peg_1726

6. acetyl-CoA:[acyl-carrier-protein] S-acetyltransferase (rxn05349), EC 2.3.1.179, 2.3.1.180, 2.3.1.38
   Acetyl-CoA + ACP <-> CoA + Acetyl-ACP  (cytosol)
   Genes: peg_3054 or peg_2007 or peg_2727

7. Acyl-[acyl-carrier-protein]:malonyl-[acyl-carrier-protein] (rxn05347), EC 2.3.1.179, 2.3.1.180, 2.3.1.41
   Malonyl-acyl-carrierprotein- + Acetyl-ACP + H+ -> Acetoacetyl-ACP + CO2 + ACP  (cytosol)
   Genes: peg_3054 or peg_2007 or peg_2727 or peg_423

8. (3R)-3-Hydroxybutanoyl-[acyl-carrier protein]:NADP+ oxidoreductase (rxn05339), EC 1.1.1.100, 2.3.1.85, 2.3.1.86
   (R)-3-Hydroxybutanoyl-[acyl-carrier protein] + NADP <-> Acetoacetyl-ACP + NADPH + H+  (cytosol)
   Genes: peg_3532 or peg_3056 or peg_1726

9. Octanoyl-[acyl-carrier protein]:malonyl-[acyl-carrier-protein] (rxn05343), EC 2.3.1.179, 2.3.1.180, 2.3.1.41
   Octanoyl-ACP + Malonyl-acyl-carrierprotein- + H+ -> CO2 + 3-oxodecanoyl-acp + ACP  (cytosol)
   Genes: peg_3054 or peg_2007 or peg_2727 or peg_423

10. (3R)-3-Hydroxydecanoyl-[acyl-carrier-protein]:NADP+ oxidoreductase (rxn05338), EC 1.1.1.100, 2.3.1.85, 2.3.1.86
   (R)-3-Hydroxydecanoyl-[acyl-carrier protein] + NADP <-> NADPH + 3-oxodecanoyl-acp + H+  (cytosol)
   Genes: peg_3532 or peg_3056 or peg_1726

11. Tetradecanoyl-[acyl-carrier protein]:malonyl-[acyl-carrier-protein] (rxn05344), EC 2.3.1.179, 2.3.1.180, 2.3.1.41
   Myristoyl-ACP + Malonyl-acyl-carrierprotein- + H+ -> 3-oxohexadecanoyl-acp + CO2 + ACP  (cytosol)
   Genes: peg_3054 or peg_2007 or peg_2727 or peg_423

12. (3R)-3-Hydroxypalmitoyl-[acyl-carrier-protein]:NADP+ oxidoreductase (rxn05336), EC 1.1.1.100, 2.3.1.85, 2.3.1.86
   R-3-hydroxypalmitoyl-acyl-carrierprotein- + NADP <-> NADPH + 3-oxohexadecanoyl-acp + H+  (cytosol)
   Genes: peg_3532 or peg_3056 or peg_1726

13. dodecanoyl-[acyl-carrier-protein]:malonyl-[acyl-carrier-protein] (rxn05345), EC 2.3.1.179, 2.3.1.180, 2.3.1.41
   Dodecanoyl-ACP + Malonyl-acyl-carrierprotein- + H+ -> CO2 + 3-oxotetradecanoyl-acp + ACP  (cytosol)
   Genes: peg_3054 or peg_2007 or peg_2727 or peg_423

14. (3R)-3-Hydroxytetradecanoyl-[acyl-carrier-protein]:NADP+ (rxn05342), EC 1.1.1.100, 2.3.1.85, 2.3.1.86
   HMA + NADP <-> NADPH + 3-oxotetradecanoyl-acp + H+  (cytosol)
   Genes: peg_3532 or peg_3056 or peg_1726

15. butyryl-[acyl-carrier protein]:malonyl-[acyl-carrier-protein] (rxn05346), EC 2.3.1.179, 2.3.1.180, 2.3.1.41
   Butyryl-ACP + Malonyl-acyl-carrierprotein- + H+ -> CO2 + 3-Oxohexanoyl-[acp] + ACP  (cytosol)
   Genes: peg_3054 or peg_2007 or peg_2727 or peg_423

16. (3R)-3-Hydroxyhexanoyl-[acyl-carrier-protein]:NADP+ oxidoreductase (rxn05337), EC 1.1.1.100, 2.3.1.85, 2.3.1.86
   D-3-Hydroxyhexanoyl-[acp] + NADP <-> NADPH + 3-Oxohexanoyl-[acp] + H+  (cytosol)
   Genes: peg_3532 or peg_3056 or peg_1726

17. Decanoyl-[acyl-carrier protein]:malonyl-[acyl-carrier-protein] (rxn05348), EC 2.3.1.179, 2.3.1.180, 2.3.1.41
   Decanoyl-ACP + Malonyl-acyl-carrierprotein- + H+ -> CO2 + 3-oxododecanoyl-acp + ACP  (cytosol)
   Genes: peg_3054 or peg_2007 or peg_2727 or peg_423

18. (3R)-3-Hydroxydodecanoyl-[acyl-carrier-protein]:NADP+ oxidoreductase (rxn05340), EC 1.1.1.100, 2.3.1.85, 2.3.1.86
   NADP + D-3-Hydroxydodecanoyl-[acp] <-> NADPH + 3-oxododecanoyl-acp + H+  (cytosol)
   Genes: peg_3532 or peg_3056 or peg_1726

19. (3R)-3-Hydroxybutanoyl-[acyl-carrier-protein] hydro-lyase (rxn05329), EC 4.2.1.58
   (R)-3-Hydroxybutanoyl-[acyl-carrier protein] <-> H2O + But-2-enoyl-[acyl-carrier protein]  (cytosol)
   Genes: peg_2896 or peg_422

20. Butyryl-[acyl-carrier protein]:malonyl-CoA (rxn05353), EC 1.3.1.10
   NADPH + But-2-enoyl-[acyl-carrier protein] + H+ -> Butyryl-ACP + NADP  (cytosol)
   Genes: peg_1842

21. Butyryl-[acyl-carrier protein]:malonyl-CoA (rxn05322), EC 1.3.1.9, 2.3.1.86
   NADH + But-2-enoyl-[acyl-carrier protein] + H+ -> Butyryl-ACP + NAD  (cytosol)
   Genes: peg_4545 or peg_1194 or peg_424

22. (3R)-3-Hydroxybutanoyl-[acyl-carrier-protein] hydro-lyase (rxn05331), EC 2.3.1.85, 2.3.1.86, 4.2.1.58
   D-3-Hydroxydodecanoyl-[acp] <-> (2E)-Dodecenoyl-[acp] + H2O  (cytosol)
   Genes: peg_2896 or peg_422

23. Dodecanoyl-[acyl-carrier protein]: malonyl-CoA (rxn05355), EC 1.3.1.10, 1.3.1.39, 2.3.1.85
   (2E)-Dodecenoyl-[acp] + NADPH + H+ -> Dodecanoyl-ACP + NADP  (cytosol)
   Genes: peg_1842

24. Dodecanoyl-[acyl-carrier protein]:malonyl-CoA (rxn05324), EC 1.3.1.9, 2.3.1.86
   (2E)-Dodecenoyl-[acp] + NADH + H+ -> Dodecanoyl-ACP + NAD  (cytosol)
   Genes: peg_4545 or peg_1194 or peg_424

25. (3R)-3-Hydroxypalmitoyl-[acyl-carrier-protein] hydro-lyase (rxn05332), EC 2.3.1.85, 2.3.1.86, 4.2.1.61
   R-3-hydroxypalmitoyl-acyl-carrierprotein- <-> (2E)-Hexadecenoyl-[acp] + H2O  (cytosol)
   Genes: peg_2896 or peg_422

26. Hexadecanoyl-[acyl-carrier protein:malonyl-CoA (rxn05354), EC 1.3.1.10, 2.3.1.85
   NADPH + (2E)-Hexadecenoyl-[acp] + H+ -> hexadecanoyl-acp + NADP  (cytosol)
   Genes: peg_1842

27. Hexadecanoyl-[acyl-carrier protein]:malonyl-CoA (rxn05328), EC 1.3.1.9, 2.3.1.86
   (2E)-Hexadecenoyl-[acp] + NADH + H+ -> hexadecanoyl-acp + NAD  (cytosol)
   Genes: peg_4545 or peg_1194 or peg_424

28. (3R)-3-Hydroxybutanoyl-[acyl-carrier-protein] hydro-lyase (rxn05333), EC 2.3.1.85, 2.3.1.86, 4.2.1.58
   (R)-3-Hydroxydecanoyl-[acyl-carrier protein] <-> (2E)-Decenoyl-[acp] + H2O  (cytosol)
   Genes: peg_2896 or peg_422

29. Decanoyl-[acyl-carrier protein]:malonyl-CoA (rxn05356), EC 1.3.1.10, 2.3.1.85
   NADPH + (2E)-Decenoyl-[acp] + H+ -> Decanoyl-ACP + NADP  (cytosol)
   Genes: peg_1842

30. Decanoyl-[acyl-carrier protein]:malonyl-CoA (rxn05327), EC 1.3.1.9, 2.3.1.86
   (2E)-Decenoyl-[acp] + NADH + H+ -> Decanoyl-ACP + NAD  (cytosol)
   Genes: peg_4545 or peg_1194 or peg_424

31. (3R)-3-Hydroxybutanoyl-[acyl-carrier-protein] hydro-lyase (rxn05334), EC 2.3.1.85, 2.3.1.86, 4.2.1.58
   (R)-3-Hydroxyoctanoyl-[acyl-carrier protein] <-> H2O + (2E)-Octenoyl-[acp]  (cytosol)
   Genes: peg_2896 or peg_422

32. Octanoyl-[acyl-carrier protein]:malonyl-CoA (rxn05352), EC 1.3.1.10, 1.3.1.39, 2.3.1.85
   NADPH + (2E)-Octenoyl-[acp] + H+ -> Octanoyl-ACP + NADP  (cytosol)
   Genes: peg_1842

33. Octanoyl-[acyl-carrier protein]:malonyl-CoA (rxn05325), EC 1.3.1.9, 2.3.1.86
   NADH + (2E)-Octenoyl-[acp] + H+ -> Octanoyl-ACP + NAD  (cytosol)
   Genes: peg_4545 or peg_1194 or peg_424

34. (3R)-3-Hydroxybutanoyl-[acyl-carrier-protein] hydro-lyase (rxn05330), EC 2.3.1.85, 2.3.1.86, 4.2.1.58
   D-3-Hydroxyhexanoyl-[acp] <-> H2O + (2E)-Hexenoyl-[acp]  (cytosol)
   Genes: peg_2896 or peg_422

35. Hexanoyl-[acyl-carrier protein]:oxoacyl- and enoyl-reducing and (rxn05357), EC 1.3.1.10, 1.3.1.39, 2.3.1.85
   NADPH + (2E)-Hexenoyl-[acp] + H+ -> NADP + Hexanoyl-ACP  (cytosol)
   Genes: peg_1842

36. Hexanoyl-[acyl-carrier protein]:malonyl-CoA (rxn05326), EC 1.3.1.9, 2.3.1.86
   NADH + (2E)-Hexenoyl-[acp] + H+ -> NAD + Hexanoyl-ACP  (cytosol)
   Genes: peg_4545 or peg_1194 or peg_424

37. (3R)-3-Hydroxypalmitoyl-[acyl-carrier-protein] hydro-lyase (rxn05335), EC 2.3.1.85, 2.3.1.86, 4.2.1.59
   HMA <-> (2E)-Tetradecenoyl-[acp] + H2O  (cytosol)
   Genes: peg_2896 or peg_422

38. Tetradecanoyl-[acyl-carrier protein]:malonyl-CoA (rxn05351), EC 1.3.1.10, 2.3.1.85
   NADPH + (2E)-Tetradecenoyl-[acp] + H+ -> Myristoyl-ACP + NADP  (cytosol)
   Genes: peg_1842

39. Tetradecanoyl-[acyl-carrier protein]:malonyl-CoA (rxn05323), EC 1.3.1.9, 2.3.1.86
   NADH + (2E)-Tetradecenoyl-[acp] + H+ -> Myristoyl-ACP + NAD  (cytosol)
   Genes: peg_4545 or peg_1194 or peg_424